One subsystem of 673548.0 (lanl/friendlyNets), a genome-scale metabolic model of Comamonas terrae: 16 reactions and 19 genes.
The model file names no subsystems; reactions are grouped by the subsystem or pathway that their identifiers have in BiGG, VMH, KEGG or MetaCyc, so a group may be only a fragment of its pathway.

1. 5-Amino-2-oxopentanoate:2-oxoglutarate aminotransferase, EC 2.6.1.9
   L-histidinol-phosphate + 2-Oxoglutarate ⇌ imidazole acetol-phosphate + L-Glutamate  (cytosol)
   Genes: hisC [WP_066473496.1]

2. N-Formyl-L-glutamate amidohydrolase, EC 3.5.1.68
   H2O + N-Formyl-L-glutamate ⇌ L-Glutamate + Formate  (cytosol)
   Genes: hutG [WP_066475079.1]

3. 1-(5-phospho-D-ribosyl)-ATP:diphosphate phospho-alpha-D-ribosyl-transferase, EC 2.4.2.17
   ATP + PRPP → Phosphoribosyl-ATP + PPi + H+  (cytosol)
   Genes: hisG [WP_066473507.1] or Cte04_RS03035 [WP_066471479.1]

4. Phosphoribosyl-ATP pyrophosphohydrolase, EC 3.6.1.31
   H2O + Phosphoribosyl-ATP → PPi + 2 H+ + Phosphoribosyl-AMP  (cytosol)
   Genes: Cte04_RS05760 [WP_066473465.1]

5. 1-(5-phospho-D-ribosyl)-AMP 1,6-hydrolase, EC 3.5.4.19
   Phosphoribosyl-AMP + H2O ⇌ phosphoribosylformiminoaicar-phosphate  (cytosol)
   Genes: hisI [WP_066473477.1]

6. N-(5'-Phospho-D-ribosylformimino)-5-amino-1- (5''-phospho-D-ribosyl)-4-imidazolecarboxamide ketol-isomerase, EC 5.3.1.16
   H+ + phosphoribosylformiminoaicar-phosphate ⇌ phosphoribulosylformimino-AICAR-phosphate  (cytosol)
   Genes: hisA [WP_066473485.1]

7. Imidazole-glycerol-3-phosphate synthase, EC 2.4.2.-, 4.1.3.-, 4.3.2.10
   L-Glutamine + phosphoribulosylformimino-AICAR-phosphate → D-erythro-imidazol-glycerol-phosphate + L-Glutamate + 2 H+ + AICAR  (cytosol)
   Genes: hisH [WP_066473488.1] or hisF [WP_066473479.1]

8. D-erythro-1-(Imidazol-4-yl)glycerol 3-phosphate hydro-lyase, EC 4.2.1.19
   D-erythro-imidazol-glycerol-phosphate → H2O + imidazole acetol-phosphate  (cytosol)
   Genes: WP_157081867.1

9. L-Histidinol-phosphate phosphohydrolase, EC 3.1.3.15
   H2O + L-histidinol-phosphate → L-Histidinol + Phosphate  (cytosol)
   Genes: Cte04_RS09830 [WP_066475940.1]

10. L-Histidinol:NAD+ oxidoreductase, EC 1.1.1.23
   NAD + L-Histidinol ⇌ L-Histidinal + NADH + H+  (cytosol)
   Genes: hisD [WP_066473504.1]

11. L-Histidinal:NAD+ oxidoreductase, EC 1.1.1.23
   H2O + NAD + L-Histidinal → NADH + 2 H+ + L-Histidine  (cytosol)
   Genes: hisD [WP_066473504.1]

12. L-histidine ammonia-lyase (urocanate-forming), EC 4.3.1.3
   L-Histidine → Urocanate + NH3  (cytosol)
   Genes: hutH [WP_066475125.1]

13. 4,5-Dihydro-4-oxo-5-imidazolepropanoate hydro-lyase, EC 4.2.1.49
   H+ + 4-Imidazolone-5-propanoate ⇌ H2O + Urocanate  (cytosol)
   Genes: hutU [WP_066475104.1]

14. 4-imidazolone-5-propanoate amidohydrolase, EC 3.5.2.7
   4-Imidazolone-5-propanoate + H2O + H+ → N-Formimino-L-glutamate  (cytosol)
   Genes: hutI [WP_066475408.1]

15. N-Formimino-L-glutamate iminohydrolase, EC 3.5.3.13
   N-Formimino-L-glutamate + H2O ⇌ N-Formyl-L-glutamate + NH3  (cytosol)
   Genes: Cte04_RS08010 [WP_066475087.1]

16. Imidazole acetaldehyde:NAD+ oxidoreductase, EC 1.2.1.3
   Imidazole acetaldehyde + H2O + NAD → 4-Imidazoleacetate + NADH + 2 H+  (cytosol)
   Genes: Cte04_RS04095 [WP_066472463.1] or Cte04_RS14385 [WP_066479115.1] or Cte04_RS16965 [WP_066480937.1]

Genes: hisC, hutH, Cte04_RS08010, hisG, Cte04_RS03035, Cte04_RS09830, hisD, hutG, hisI, hisA, hutI, hisH, hisF, Cte04_RS04095, Cte04_RS14385, Cte04_RS16965, Cte04_RS05760, hutU, WP_157081867.1

Subsystem: Histidine metabolism